A KEGG organism pathway
Organism: Pelagibacterium halotolerans (Prokaryotes > Bacteria > Alphaproteobacteria > Pelagibacterium) (part 6 of 7)
Genes are placed on KEGG's reference pathway by orthology. The organism may not use every step.

## Further reactions
  2-Oxobutanoate <=> 2-(alpha-Hydroxypropyl)thiamine diphosphate. 2-Oxobutanoate + Thiamin diphosphate <=> 2-(alpha-Hydroxypropyl)thiamine diphosphate + CO2 (R10996, EC 1.2.4.4). Catalysed by 2-oxoisovalerate dehydrogenase E1 component subunit alpha: KKY_1077; 2-oxoisovalerate dehydrogenase E1 component subunit beta: KKY_1078.
  2-(alpha-Hydroxypropyl)thiamine diphosphate <=> Enzyme N6-(S-propyldihydrolipoyl)lysine. 2-(alpha-Hydroxypropyl)thiamine diphosphate + Enzyme N6-(lipoyl)lysine <=> Enzyme N6-(S-propyldihydrolipoyl)lysine + Thiamin diphosphate (R10997, EC 1.2.4.4). Catalysed by 2-oxoisovalerate dehydrogenase E1 component subunit alpha: KKY_1077; 2-oxoisovalerate dehydrogenase E1 component subunit beta: KKY_1078.
  (S)-3-Methyl-2-oxopentanoic acid <=> [Dihydrolipoyllysine-residue (2-methylpropanoyl)transferase] S-(2-methylbutanoyl)dihydrolipoyllysine. (S)-3-Methyl-2-oxopentanoic acid + Enzyme N6-(lipoyl)lysine <=> [Dihydrolipoyllysine-residue (2-methylpropanoyl)transferase] S-(2-methylbutanoyl)dihydrolipoyllysine + CO2 (R04225, EC 1.2.4.4). Catalysed by 2-oxoisovalerate dehydrogenase E1 component subunit alpha: KKY_1077; 2-oxoisovalerate dehydrogenase E1 component subunit beta: KKY_1078.
  (S)-2-Methylbutanoyl-CoA <=> [Dihydrolipoyllysine-residue (2-methylpropanoyl)transferase] S-(2-methylbutanoyl)dihydrolipoyllysine. (S)-2-Methylbutanoyl-CoA + Enzyme N6-(dihydrolipoyl)lysine <=> CoA + [Dihydrolipoyllysine-residue (2-methylpropanoyl)transferase] S-(2-methylbutanoyl)dihydrolipoyllysine (R03174, EC 2.3.1.168). Catalysed by 2-oxoisovalerate dehydrogenase E2 component (dihydrolipoyl transacylase): KKY_1079.
  alpha-D-Glucose <=> D-Fructose (R00878, EC 5.3.1.5). Catalysed by xylose isomerase: KKY_3387.
  D-Fructose <=> D-Fructose 6-phosphate. ATP + D-Fructose <=> ADP + D-Fructose 6-phosphate (R00760, EC 2.7.1.4). Catalysed by fructokinase: KKY_2738.
  D-Fructose 1-phosphate <=> Glycerone phosphate. D-Fructose 1-phosphate <=> Glycerone phosphate + D-Glyceraldehyde (R02568, EC 4.1.2.13). Catalysed by fructose-bisphosphate aldolase, class I: KKY_2475.
  D-Mannose <=> D-Mannose 6-phosphate. Protein N(pi)-phospho-L-histidine + D-Mannose <=> Protein histidine + D-Mannose 6-phosphate (R02630, EC 2.7.1.191). Catalysed by mannose PTS system EIIA component: KKY_3509.
  alpha-D-Glucose <=> beta-D-Glucose (R01602, EC 5.1.3.3). Catalysed by aldose 1-epimerase: KKY_3142.
  CTP <=> CMP. CTP + H2O <=> CMP + Diphosphate (R00515, EC 3.6.1.9). Catalysed by nucleoside triphosphate diphosphatase: KKY_1402.
  CMP <=> Cytidine. CMP + H2O <=> Cytidine + Orthophosphate (R00511, EC 3.1.3.5). Catalysed by 5'/3'-nucleotidase: KKY_1472; 5'-nucleotidase / UDP-sugar diphosphatase: KKY_2253.
  Cytidine <=> Uridine. Cytidine + H2O <=> Uridine + Ammonia (R01878, EC 3.5.4.5). Catalysed by cytidine deaminase: KKY_23.
  Uracil <=> Cytosine. Cytosine + H2O <=> Uracil + Ammonia (R00974, EC 3.5.4.1). Catalysed by cytosine/creatinine deaminase: KKY_852.
  Uracil <=> Pseudouridine 5'-phosphate. Uracil + D-Ribose 5-phosphate <=> Pseudouridine 5'-phosphate + H2O (R01055, EC 4.2.1.70). Catalysed by pseudouridylate synthase: KKY_1068.
  CDP <=> CMP. ATP + CMP <=> ADP + CDP (R00512, EC 2.7.4.25). Catalysed by CMP/dCMP kinase: KKY_3474.
  dCTP <=> dUTP. dCTP + H2O <=> dUTP + Ammonia (R02325, EC 3.5.4.13). Catalysed by dCTP deaminase: KKY_327.
  dUDP <=> dUMP. ATP + dUMP <=> ADP + dUDP (R02098, EC 2.7.4.9). Catalysed by dTMP kinase: KKY_1423.
  L-Serine <=> Dehydroalanine. L-Serine <=> Dehydroalanine + H2O (R00590, EC 4.3.1.17). Catalysed by L-serine dehydratase: KKY_2420.
  L-Serine <=> 5,10-Methylenetetrahydromethanopterin. L-Serine + 5,6,7,8-Tetrahydromethanopterin <=> 5,10-Methylenetetrahydromethanopterin + Glycine + H2O (R09099, EC 2.1.2.1). Catalysed by glycine hydroxymethyltransferase: KKY_1123.
  Chitobiose <=> N-Acetyl-D-glucosamine. Chitobiose + H2O <=> 2 N-Acetyl-D-glucosamine (R00022, EC 3.2.1.52). Catalysed by beta-N-acetylhexosaminidase: KKY_1246, KKY_1909; hexosaminidase: KKY_2292.
  Uroporphyrinogen I <=> Coproporphyrinogen I. Uroporphyrinogen I <=> Coproporphyrinogen I + 4 CO2 (R04972, EC 4.1.1.37). Catalysed by uroporphyrinogen decarboxylase: KKY_3331.
  Heme <=> Heme O. Heme + H2O + trans,trans-Farnesyl diphosphate <=> Heme O + Diphosphate (R07411, EC 2.5.1.141). Catalysed by heme o synthase: KKY_496.
  Heme O <=> Heme A. Heme O + H2O + 2 Acceptor <=> Heme A + 2 Reduced acceptor (R07412, EC 1.17.99.9). Catalysed by heme a synthase: KKY_1153.
  Hydroxyproline <=> L-1-Pyrroline-3-hydroxy-5-carboxylate. Hydroxyproline + NAD+ <=> L-1-Pyrroline-3-hydroxy-5-carboxylate + NADH + H+ (R03291, EC 1.5.1.2). Catalysed by pyrroline-5-carboxylate reductase: KKY_115, KKY_2170.
  Hydroxyproline <=> L-1-Pyrroline-3-hydroxy-5-carboxylate. Hydroxyproline + NADP+ <=> L-1-Pyrroline-3-hydroxy-5-carboxylate + NADPH + H+ (R03293, EC 1.5.1.2). Catalysed by pyrroline-5-carboxylate reductase: KKY_115, KKY_2170.
  alpha-D-Ribose 1-phosphate <=> D-Ribose 5-phosphate (R01057, EC 5.4.2.2, 5.4.2.7). Catalysed by phosphoglucomutase: KKY_2044; phosphopentomutase: KKY_29.
  UMP <=> UTP. UTP + H2O <=> UMP + Diphosphate (R00662, EC 3.6.1.9). Catalysed by nucleoside triphosphate diphosphatase: KKY_1402.
  UMP <=> Uridine. UMP + H2O <=> Uridine + Orthophosphate (R00963, EC 3.1.3.5). Catalysed by 5'/3'-nucleotidase: KKY_1472; 5'-nucleotidase / UDP-sugar diphosphatase: KKY_2253.
  UMP <=> Uracil. UMP + Diphosphate <=> Uracil + 5-Phospho-alpha-D-ribose 1-diphosphate (R00966, EC 2.4.2.9). Catalysed by uracil phosphoribosyltransferase: KKY_30.
  Thiamin diphosphate <=> Thiamin triphosphate. Thiamin diphosphate + ADP <=> Thiamin triphosphate + AMP (R11319, EC 2.7.4.3). Catalysed by adenylate kinase: KKY_1650.
  Inositol 1-phosphate <=> myo-Inositol. Inositol 1-phosphate + H2O <=> myo-Inositol + Orthophosphate (R01185, EC 3.1.3.25). Catalysed by myo-inositol-1(or 4)-monophosphatase: KKY_2479, KKY_483.
  myo-Inositol <=> 2,4,6/3,5-Pentahydroxycyclohexanone. myo-Inositol + NAD+ <=> 2,4,6/3,5-Pentahydroxycyclohexanone + NADH + H+ (R01183, EC 1.1.1.18). Catalysed by myo-inositol 2-dehydrogenase / D-chiro-inositol 1-dehydrogenase: KKY_277.
  2,4,6/3,5-Pentahydroxycyclohexanone <=> 3D-3,5/4-Trihydroxycyclohexane-1,2-dione. 2,4,6/3,5-Pentahydroxycyclohexanone <=> 3D-3,5/4-Trihydroxycyclohexane-1,2-dione + H2O (R02782, EC 4.2.1.44). Catalysed by inosose dehydratase: KKY_2597, KKY_274, KKY_3862.
  3D-3,5/4-Trihydroxycyclohexane-1,2-dione <=> 5-Deoxy-D-glucuronate. 3D-3,5/4-Trihydroxycyclohexane-1,2-dione + H2O <=> 5-Deoxy-D-glucuronate (R08603, EC 3.7.1.22). Catalysed by 3D-(3,5/4)-trihydroxycyclohexane-1,2-dione acylhydrolase (decyclizing): KKY_275.
  5-Deoxy-D-glucuronate <=> 2-Deoxy-5-keto-D-gluconic acid (R08503, EC 5.3.1.30). Catalysed by 5-deoxy-glucuronate isomerase: KKY_273.
  Menaquinone <=> Menaquinol. Menaquinone + H+ + NADH <=> Menaquinol + NAD+ (R02964, EC 1.6.5.2). Catalysed by NAD(P)H dehydrogenase (quinone): KKY_86; NAD(P)H dehydrogenase (quinone): KKY_2192, KKY_2615.
  4-Hydroxybenzoate <=> 3,4-Dihydroxybenzoate. 4-Hydroxybenzoate + Oxygen + NADPH + H+ <=> 3,4-Dihydroxybenzoate + NADP+ + H2O (R01298, EC 1.14.13.2). Catalysed by p-hydroxybenzoate 3-monooxygenase: KKY_1720.
  2-Polyprenyl-6-methoxy-1,4-benzoquinone <=> 2-Polyprenyl-3-methyl-6-methoxy-1,4-benzoquinone. 2-Polyprenyl-6-methoxy-1,4-benzoquinone + S-Adenosyl-L-methionine <=> 2-Polyprenyl-3-methyl-6-methoxy-1,4-benzoquinone + S-Adenosyl-L-homocysteine (R08774). Catalysed by demethylmenaquinone methyltransferase / 2-methoxy-6-polyprenyl-1,4-benzoquinol methylase: KKY_3423.
  Links Ubiquinol and Ubiquinone. 2 Ubiquinol + Oxygen + 4 H+ <=> 2 Ubiquinone + 2 H2O + 4 H+ (R11325, EC 7.1.1.7). Catalysed by cytochrome bd ubiquinol oxidase subunit I: KKY_2304; cytochrome bd ubiquinol oxidase subunit II: KKY_2303.
  Carboxynorspermidine <=> Norspermidine. Carboxynorspermidine <=> Norspermidine + CO2 (R09082, EC 4.1.1.96). Catalysed by carboxynorspermidine decarboxylase: KKY_931.
  meso-2,6-Diaminoheptanedioate <=> UDP-N-acetylmuramoyl-L-alanyl-gamma-D-glutamyl-meso-2,6-diaminopimelate. ATP + UDP-N-acetylmuramoyl-L-alanyl-D-glutamate + meso-2,6-Diaminoheptanedioate <=> ADP + Orthophosphate + UDP-N-acetylmuramoyl-L-alanyl-gamma-D-glutamyl-meso-2,6-diaminopimelate (R02788, EC 6.3.2.13). Catalysed by UDP-N-acetylmuramoyl-L-alanyl-D-glutamate--2,6-diaminopimelate ligase: KKY_2004.
  UDP-N-acetylmuramoyl-L-alanyl-gamma-D-glutamyl-meso-2,6-diaminopimelate <=> UDP-N-acetylmuramoyl-L-alanyl-D-glutamyl-6-carboxy-L-lysyl-D-alanyl-D-alanine. ATP + UDP-N-acetylmuramoyl-L-alanyl-gamma-D-glutamyl-meso-2,6-diaminopimelate + D-Alanyl-D-alanine <=> ADP + Orthophosphate + UDP-N-acetylmuramoyl-L-alanyl-D-glutamyl-6-carboxy-L-lysyl-D-alanyl-D-alanine (R04617, EC 6.3.2.10). Catalysed by UDP-N-acetylmuramoyl-tripeptide--D-alanyl-D-alanine ligase: KKY_2003.
  UDP-N-acetylmuramoyl-L-alanyl-D-glutamyl-6-carboxy-L-lysyl-D-alanyl-D-alanine <=> Undecaprenyl-diphospho-N-acetylmuramoyl-L-alanyl-D-glutamyl-meso-2,6-diaminopimeloyl-D-alanyl-D-alanine. UDP-N-acetylmuramoyl-L-alanyl-D-glutamyl-6-carboxy-L-lysyl-D-alanyl-D-alanine + di-trans,poly-cis-Undecaprenyl phosphate <=> UMP + Undecaprenyl-diphospho-N-acetylmuramoyl-L-alanyl-D-glutamyl-meso-2,6-diaminopimeloyl-D-alanyl-D-alanine (R05630, EC 2.7.8.13). Catalysed by phospho-N-acetylmuramoyl-pentapeptide-transferase: KKY_2002.
  Undecaprenyl-diphospho-N-acetylmuramoyl-L-alanyl-D-glutamyl-meso-2,6-diaminopimeloyl-D-alanyl-D-alanine <=> Undecaprenyl-diphospho-N-acetylmuramoyl-(N-acetylglucosamine)-L-alanyl-D-glutamyl-meso-2,6-diaminopimeloyl-D-alanyl-D-alanine. Undecaprenyl-diphospho-N-acetylmuramoyl-L-alanyl-D-glutamyl-meso-2,6-diaminopimeloyl-D-alanyl-D-alanine + UDP-N-acetyl-alpha-D-glucosamine <=> Undecaprenyl-diphospho-N-acetylmuramoyl-(N-acetylglucosamine)-L-alanyl-D-glutamyl-meso-2,6-diaminopimeloyl-D-alanyl-D-alanine + UDP (R05032, EC 2.4.1.227). Catalysed by UDP-N-acetylglucosamine--N-acetylmuramyl-(pentapeptide) pyrophosphoryl-undecaprenol N-acetylglucosamine transferase: KKY_2000.
  UDP-glucose <=> D-Glucose 1-phosphate. UDP-glucose + H2O <=> UMP + D-Glucose 1-phosphate (R00287, EC 3.6.1.9). Catalysed by nucleoside triphosphate diphosphatase: KKY_1402.
  Sucrose <=> D-Glucose + D-Fructose. Sucrose + H2O <=> D-Fructose + D-Glucose (R00801, EC 3.2.1.20). Catalysed by alpha-glucosidase: KKY_421, KKY_439.
  UDP-glucose <=> alpha,alpha'-Trehalose 6-phosphate. UDP-glucose + alpha-D-Glucose 6-phosphate <=> UDP + alpha,alpha'-Trehalose 6-phosphate (R02737, EC 2.4.1.15). Catalysed by trehalose 6-phosphate synthase: KKY_2220.
  alpha,alpha'-Trehalose 6-phosphate <=> alpha,alpha-Trehalose. alpha,alpha'-Trehalose 6-phosphate + H2O <=> alpha,alpha-Trehalose + Orthophosphate (R02778, EC 3.1.3.12). Catalysed by trehalose 6-phosphate phosphatase: KKY_2219.
  UDP-glucose <=> Cellulose. UDP-glucose + Cellulose <=> UDP + Cellulose (R02889, EC 2.4.1.12). Catalysed by cellulose synthase (UDP-forming): KKY_995.
  Cellobiose <=> D-Glucose. Cellobiose + H2O <=> 2 D-Glucose (R00306, EC 3.2.1.21). Catalysed by beta-glucosidase: KKY_1244; beta-glucosidase: KKY_432.
  Cellodextrin <=> Cellobiose. Cellodextrin + (n-2) H2O <=> (n-2) D-Glucose + Cellobiose (R02887, EC 3.2.1.21). Catalysed by beta-glucosidase: KKY_1244; beta-glucosidase: KKY_432.
  beta-D-Glucoside <=> D-Glucose. beta-D-Glucoside + H2O <=> D-Glucose + ROH (R03527, EC 3.2.1.21). Catalysed by beta-glucosidase: KKY_1244; beta-glucosidase: KKY_432.
  D-Glucuronolactone <=> D-Glucarate. D-Glucuronolactone + NAD+ + 2 H2O <=> D-Glucarate + NADH + H+ (R02957, EC 1.2.1.3). Catalysed by aldehyde dehydrogenase (NAD+): KKY_26.
  5-Dehydro-4-deoxy-D-glucarate <=> 2,5-Dioxopentanoate. 5-Dehydro-4-deoxy-D-glucarate <=> 2,5-Dioxopentanoate + H2O + CO2 (R02279, EC 4.2.1.41). Catalysed by 5-dehydro-4-deoxyglucarate dehydratase: KKY_3041.
  2,5-Dioxopentanoate <=> 2-Oxoglutarate. 2,5-Dioxopentanoate + NAD+ + H2O <=> 2-Oxoglutarate + NADH + H+ (R11768, EC 1.2.1.-). Catalysed by alpha-ketoglutaric semialdehyde dehydrogenase: KKY_3793.
  L-Arabinonate <=> 2-Dehydro-3-deoxy-L-arabinonate. L-Arabinonate <=> 2-Dehydro-3-deoxy-L-arabinonate + H2O (R02522, EC 4.2.1.25). Catalysed by L-arabonate dehydrase: KKY_219.
  O-Succinyl-L-homoserine <=> L-Homocysteine. O-Succinyl-L-homoserine + Hydrogen sulfide <=> L-Homocysteine + Succinate (R01288, EC 2.5.1.-). Catalysed by O-succinylhomoserine sulfhydrylase: KKY_326.
  Indole-3-acetaldehyde <=> Indole-3-acetate. Indole-3-acetaldehyde + NAD+ + H2O <=> Indole-3-acetate + NADH + H+ (R02678, EC 1.2.1.3). Catalysed by aldehyde dehydrogenase (NAD+): KKY_26.
  4-Hydroxybenzoyl-CoA <=> 4-Hydroxybenzoate. 4-Hydroxybenzoyl-CoA + H2O <=> 4-Hydroxybenzoate + CoA (R01301, EC 3.1.2.23). Catalysed by 4-hydroxybenzoyl-CoA thioesterase: KKY_2322.
  3-Oxoadipate <=> 2-Maleylacetate. 3-Oxoadipate + NAD+ <=> 2-Maleylacetate + NADH + H+ (R02988, EC 1.3.1.32). Catalysed by maleylacetate reductase: KKY_109, KKY_342.
  3-Oxoadipate <=> 2-Maleylacetate. 3-Oxoadipate + NADP+ <=> 2-Maleylacetate + NADPH + H+ (R02989, EC 1.3.1.32). Catalysed by maleylacetate reductase: KKY_109, KKY_342.
  3-Hydroxyanthranilate <=> Cinnavalininate. 2 3-Hydroxyanthranilate + 4 Oxygen <=> Cinnavalininate + 2 Superoxide + 2 Hydrogen peroxide + 2 H+ (R02670, EC 1.11.1.6). Catalysed by catalase: KKY_2014.
  Nicotinate D-ribonucleotide <=> Nicotinate. Nicotinate D-ribonucleotide + Diphosphate + ADP + Orthophosphate <=> Nicotinate + 5-Phospho-alpha-D-ribose 1-diphosphate + ATP + H2O + H+ (R01724, EC 6.3.4.21). Catalysed by nicotinate phosphoribosyltransferase: KKY_1940.
  Nicotinate <=> Nicotinamide. Nicotinamide + H2O <=> Nicotinate + Ammonia (R01268, EC 3.5.1.19). Catalysed by nicotinamidase/pyrazinamidase: KKY_1941.
  Nicotinate D-ribonucleotide <=> Deamino-NAD+. Deamino-NAD+ + H2O <=> AMP + Nicotinate D-ribonucleotide (R03004, EC 3.6.1.9). Catalysed by nucleoside triphosphate diphosphatase: KKY_1402.
  Nicotinate D-ribonucleotide <=> Nicotinate D-ribonucleoside. Nicotinate D-ribonucleotide + H2O <=> Nicotinate D-ribonucleoside + Orthophosphate (R03346, EC 3.1.3.5). Catalysed by 5'/3'-nucleotidase: KKY_1472; 5'-nucleotidase / UDP-sugar diphosphatase: KKY_2253.
  Nicotinate D-ribonucleoside <=> Nicotinate. Nicotinate D-ribonucleoside + Orthophosphate <=> Nicotinate + alpha-D-Ribose 1-phosphate + H+ (R02295, EC 2.4.2.1). Catalysed by purine-nucleoside phosphorylase: KKY_24; purine-nucleoside phosphorylase: KKY_3208.
  NAD+ <=> NADP+. ATP + NAD+ <=> ADP + NADP+ (R00104, EC 2.7.1.23). Catalysed by NAD+ kinase: KKY_1751.
  NAD+ <=> NADP+. NADPH + NAD+ + H+ <=> NADP+ + NADH + H+ (R13176, EC 7.1.1.1). Catalysed by proton-translocating NAD(P)+ transhydrogenase subunit alpha: KKY_2504, KKY_2505; proton-translocating NAD(P)+ transhydrogenase subunit beta: KKY_2503.
  dGDP <=> dGTP. dGTP + Pyruvate <=> dGDP + Phosphoenolpyruvate (R01858, EC 2.7.1.40). Catalysed by pyruvate kinase: KKY_2516.
  dGDP <=> dGMP. ATP + dGMP <=> ADP + dGDP (R02090, EC 2.7.4.8). Catalysed by guanylate kinase: KKY_1019.
  dCDP <=> dCMP. ATP + dCMP <=> ADP + dCDP (R01665, EC 2.7.4.25). Catalysed by CMP/dCMP kinase: KKY_3474.
  Links Enzyme N6-(lipoyl)lysine + 4-Methyl-2-oxopentanoate and [Dihydrolipoyllysine-residue (2-methylpropanoyl)transferase] S-(3-methylbutanoyl)dihydrolipoyllysine. 4-Methyl-2-oxopentanoate + Enzyme N6-(lipoyl)lysine <=> [Dihydrolipoyllysine-residue (2-methylpropanoyl)transferase] S-(3-methylbutanoyl)dihydrolipoyllysine + CO2 (R01702, EC 1.2.4.4). Catalysed by 2-oxoisovalerate dehydrogenase E1 component subunit alpha: KKY_1077; 2-oxoisovalerate dehydrogenase E1 component subunit beta: KKY_1078.
  L-Alanine <=> Pyruvate. L-Alanine + NAD+ + H2O <=> Pyruvate + Ammonia + NADH + H+ (R00396, EC 1.4.1.1). Catalysed by alanine dehydrogenase: KKY_2042.
  L-Alanine <=> D-Alanine (R00401, EC 5.1.1.1). Catalysed by alanine racemase: KKY_1005.
  2,3-Dihydroxytoluene <=> 2-Hydroxy-6-keto-2,4-heptadienoate. 2,3-Dihydroxytoluene + Oxygen <=> 2-Hydroxy-6-keto-2,4-heptadienoate (R04089, EC 1.13.11.2). Catalysed by catechol 2,3-dioxygenase: KKY_2744.
  Indole <=> L-Tryptophan. L-Serine + Indole <=> L-Tryptophan + H2O (R00674, EC 4.2.1.20). Catalysed by tryptophan synthase alpha chain: KKY_3496; tryptophan synthase beta chain: KKY_3489.
  3-Dehydroshikimate <=> Shikimate. Shikimate + NAD+ <=> 3-Dehydroshikimate + NADH + H+ (R06847, EC 1.1.1.24). Catalysed by quinate/shikimate dehydrogenase (NAD+): KKY_192.
  Pyridoxal phosphate <=> Pyridoxamine phosphate. Pyridoxamine phosphate + H2O + Oxygen <=> Pyridoxal phosphate + Ammonia + Hydrogen peroxide (R00277, EC 1.4.3.5). Catalysed by pyridoxamine 5'-phosphate oxidase: KKY_598.
  D-Glucono-1,5-lactone <=> D-Glucose. D-Glucose + Ubiquinone <=> D-Glucono-1,5-lactone + Ubiquinol (R06620, EC 1.1.5.2). Catalysed by quinoprotein glucose dehydrogenase: KKY_699.
  D-Gluconic acid <=> 6-Phospho-D-gluconate. ATP + D-Gluconic acid <=> ADP + 6-Phospho-D-gluconate (R01737, EC 2.7.1.12). Catalysed by gluconokinase: KKY_1786.
  2-Dehydro-3-deoxy-D-gluconate <=> (4S)-4,6-Dihydroxy-2,5-dioxohexanoate. 2-Dehydro-3-deoxy-D-gluconate + NAD+ <=> (4S)-4,6-Dihydroxy-2,5-dioxohexanoate + NADH + H+ (R01542, EC 1.1.1.127). Catalysed by 2-dehydro-3-deoxy-D-gluconate 5-dehydrogenase: KKY_3038.
  O-Phospho-L-serine <=> L-Cysteine. O-Phospho-L-serine + Hydrogen sulfide <=> L-Cysteine + Orthophosphate (R07274, EC 2.5.1.47). Catalysed by cysteine synthase: KKY_1292, KKY_832.
  Thymine <=> Thymidine. Thymidine + Orthophosphate <=> Thymine + 2-Deoxy-D-ribose 1-phosphate (R01570, EC 2.4.2.4). Catalysed by thymidine phosphorylase: KKY_28.
  Thymidine <=> dTMP. ATP + Thymidine <=> ADP + dTMP (R01567, EC 2.7.1.21). Catalysed by thymidine kinase: KKY_2132.
  dTTP <=> dTMP. dTTP + H2O <=> dTMP + Diphosphate (R11323, EC 3.6.1.9). Catalysed by nucleoside triphosphate diphosphatase: KKY_1402.
  Thymidine <=> dTMP. dTMP + H2O <=> Thymidine + Orthophosphate (R01569, EC 3.1.3.5, 3.1.3.89). Catalysed by 5'/3'-nucleotidase: KKY_1472; 5'-nucleotidase: KKY_559; 5'-nucleotidase / UDP-sugar diphosphatase: KKY_2253.
  3-Hydroxypimeloyl-CoA <=> 3-Oxopimeloyl-CoA. 3-Hydroxypimeloyl-CoA + NAD+ <=> 3-Oxopimeloyl-CoA + NADH + H+ (R05305, EC 1.1.1.35). Catalysed by 3-hydroxyacyl-CoA dehydrogenase / enoyl-CoA hydratase / 3-hydroxybutyryl-CoA epimerase: KKY_2525.
  Biotin <=> Biotinyl-5'-AMP. ATP + Biotin <=> Diphosphate + Biotinyl-5'-AMP (R01074, EC 6.3.4.15). Catalysed by BirA family transcriptional regulator, biotin operon repressor / biotin---[acetyl-CoA-carboxylase] ligase: KKY_1329.
  Biotinyl-5'-AMP <=> Holo-[carboxylase]. Biotinyl-5'-AMP + Apo-[carboxylase] <=> AMP + Holo-[carboxylase] (R05145, EC 6.3.4.15). Catalysed by BirA family transcriptional regulator, biotin operon repressor / biotin---[acetyl-CoA-carboxylase] ligase: KKY_1329.
  (S)-Allantoin <=> (R)(-)-Allantoin (R03925, EC 5.1.99.3). Catalysed by allantoin racemase: KKY_2385.
  (S)-Ureidoglycine <=> (S)-Ureidoglycolate. (S)-Ureidoglycine + H2O <=> (S)-Ureidoglycolate + Ammonia (R05554, EC 3.5.3.26). Catalysed by (S)-ureidoglycine aminohydrolase: KKY_2244.
  (S)-Ureidoglycolate <=> Urea. (S)-Ureidoglycolate <=> Glyoxylate + Urea (R00776, EC 4.3.2.3). Catalysed by ureidoglycolate lyase: KKY_2245, KKY_3720.
  Urea-1-carboxylate <=> CO2. Urea-1-carboxylate + H2O <=> 2 CO2 + 2 Ammonia (R00005, EC 3.5.1.54). Catalysed by allophanate hydrolase: KKY_843.
  Urea <=> HCO3-. Urea + 2 H2O <=> HCO3- + 2 Ammonia (R13420, EC 3.5.1.5). Catalysed by urease subunit alpha: KKY_3541; urease subunit beta: KKY_3543; urease subunit gamma: KKY_3545.
  HCO3- <=> CO2. HCO3- + H+ <=> CO2 + H2O (R10092, EC 4.2.1.1). Catalysed by carbonic anhydrase: KKY_3207.
  Maltose <=> D-Glucose. Maltose + H2O <=> 2 D-Glucose (R00028, EC 3.2.1.20). Catalysed by alpha-glucosidase: KKY_421, KKY_439.
  S-Adenosyl-L-homocysteine <=> S-Inosyl-L-homocysteine. S-Adenosyl-L-homocysteine + H2O <=> S-Inosyl-L-homocysteine + Ammonia (R00193, EC 3.5.4.28). Catalysed by 5-methylthioadenosine/S-adenosylhomocysteine deaminase: KKY_2623.
  4a-Hydroxytetrahydrobiopterin <=> Dihydrobiopterin. 4a-Hydroxytetrahydrobiopterin <=> Dihydrobiopterin + H2O (R04734, EC 4.2.1.96). Catalysed by 4a-hydroxytetrahydrobiopterin dehydratase: KKY_3242.
  Tetrahydrobiopterin <=> 7,8-Dihydrobiopterin. Tetrahydrobiopterin + NADP+ <=> 7,8-Dihydrobiopterin + NADPH + H+ (R11765, EC 1.5.1.3). Catalysed by dihydrofolate reductase: KKY_1952.
  Naringenin <=> Naringenin 7-O-beta-D-glucoside. Naringenin 7-O-beta-D-glucoside + H2O <=> Naringenin + beta-D-Glucose (R13081, EC 3.2.1.21). Catalysed by beta-glucosidase: KKY_1244; beta-glucosidase: KKY_432.
  Ectoine <=> 5-Hydroxyectoine. Ectoine + 2-Oxoglutarate + Oxygen <=> 5-Hydroxyectoine + Succinate + CO2 (R08050, EC 1.14.11.55). Catalysed by ectoine hydroxylase: KKY_3694.
  (S)-4-Hydroxymandelonitrile <=> Dhurrin. Dhurrin + H2O <=> (S)-4-Hydroxymandelonitrile + beta-D-Glucose (R10035, EC 3.2.1.21). Catalysed by beta-glucosidase: KKY_1244; beta-glucosidase: KKY_432.
  Galactosylceramide <=> Sulfatide. Sulfatide + H2O <=> Galactosylceramide + Sulfate (R04856, EC 3.1.6.1). Catalysed by arylsulfatase: KKY_3092.
  Methylamine <=> Formaldehyde. Methylamine + H2O + 2 Amicyanin <=> Formaldehyde + Ammonia + 2 Reduced amicyanin + 2 H+ (R00606, EC 1.4.9.1). Catalysed by methylamine dehydrogenase light chain: KKY_2942; methylamine dehydrogenase heavy chain: KKY_2939.
  Formaldehyde <=> Formate. Formaldehyde + NAD+ + H2O <=> Formate + NADH + H+ (R00604, EC 1.2.1.46). Catalysed by glutathione-independent formaldehyde dehydrogenase: KKY_3844.
  S-(Hydroxymethyl)glutathione <=> S-Formylglutathione. S-(Hydroxymethyl)glutathione + NAD+ <=> S-Formylglutathione + NADH + H+ (R06983, EC 1.1.1.284). Catalysed by S-(hydroxymethyl)glutathione dehydrogenase / alcohol dehydrogenase: KKY_1743, KKY_3847.
  D-Galacturonate <=> D-Galactaro-1,5-lactone. D-Galacturonate + NAD+ <=> D-Galactaro-1,5-lactone + NADH + H+ (R10841, EC 1.1.1.203). Catalysed by uronate dehydrogenase: KKY_3043, KKY_3800.
  D-Galactaro-1,5-lactone <=> D-Galactaro-1,4-lactone (R10846, EC 5.4.1.4). Catalysed by D-galactarolactone isomerase: KKY_3039.
  D-Galactaro-1,4-lactone <=> 5-Dehydro-4-deoxy-D-glucarate (R10847, EC 5.5.1.27). Catalysed by D-galactarolactone cycloisomerase: KKY_3040.
  Molybdoenzyme molybdenum cofactor <=> Guanylyl molybdenum cofactor. Molybdoenzyme molybdenum cofactor + GTP <=> Guanylyl molybdenum cofactor + Diphosphate (R11581, EC 2.7.7.77). Catalysed by molybdenum cofactor guanylyltransferase: KKY_1305.
  Ureidoacrylate <=> Aminoacrylate. Ureidoacrylate + H2O <=> Aminoacrylate + Carbamate (R09980, EC 3.5.1.110). Catalysed by ureidoacrylate peracid hydrolase: KKY_2376, KKY_3835.
  5-Oxoproline <=> L-Glutamate. ATP + 5-Oxoproline + 2 H2O <=> ADP + Orthophosphate + L-Glutamate (R00251, EC 3.5.2.9). Catalysed by 5-oxoprolinase (ATP-hydrolysing) subunit A: KKY_1419; 5-oxoprolinase (ATP-hydrolysing) subunit C: KKY_1418.
  Propanoate <=> Propanoyl-CoA. ATP + Propanoate + CoA <=> AMP + Diphosphate + Propanoyl-CoA (R00925, EC 6.2.1.1). Catalysed by acetyl-CoA synthetase: KKY_1698, KKY_1911.
  myo-Inositol 4-phosphate <=> myo-Inositol. myo-Inositol 4-phosphate + H2O <=> myo-Inositol + Orthophosphate (R01186, EC 3.1.3.25). Catalysed by myo-inositol-1(or 4)-monophosphatase: KKY_2479, KKY_483.
  4-Aminobutyraldehyde <=> 4-Aminobutanoate. 4-Aminobutyraldehyde + NADP+ + H2O <=> 4-Aminobutanoate + NADPH + H+ (R01986, EC 1.2.1.3). Catalysed by aldehyde dehydrogenase (NAD+): KKY_26.
  4-Aminobutyraldehyde <=> 4-Aminobutanoate. 4-Aminobutyraldehyde + NAD+ + H2O <=> 4-Aminobutanoate + NADH + H+ (R02549, EC 1.2.1.3). Catalysed by aldehyde dehydrogenase (NAD+): KKY_26.
  Carboxyspermidine <=> Spermidine. Carboxyspermidine <=> Spermidine + CO2 (R09081, EC 4.1.1.96). Catalysed by carboxynorspermidine decarboxylase: KKY_931.
  3,4-Dihydroxymandelaldehyde <=> 3,4-Dihydroxyphenylethyleneglycol. 3,4-Dihydroxyphenylethyleneglycol + NAD+ <=> 3,4-Dihydroxymandelaldehyde + NADH + H+ (R04880, EC 1.1.1.1). Catalysed by S-(hydroxymethyl)glutathione dehydrogenase / alcohol dehydrogenase: KKY_1743, KKY_3847.
  Creatinine <=> Creatine. Creatinine + H2O <=> Creatine (R01884, EC 3.5.2.10). Catalysed by creatinine amidohydrolase: KKY_2724, KKY_3830.
  Creatinine <=> N-Methylhydantoin. Creatinine + H2O <=> N-Methylhydantoin + Ammonia (R02922, EC 3.5.4.21). Catalysed by cytosine/creatinine deaminase: KKY_852.
  N-Methylhydantoin <=> N-Carbamoylsarcosine. ATP + N-Methylhydantoin + 2 H2O <=> ADP + Orthophosphate + N-Carbamoylsarcosine (R03187, EC 3.5.2.14). Catalysed by N-methylhydantoinase A: KKY_1205, KKY_3797; N-methylhydantoinase B: KKY_1206, KKY_3798.
  L-Glutamate 5-semialdehyde <=> L-Glutamate. L-Glutamate 5-semialdehyde + NAD+ + H2O <=> L-Glutamate + NADH + H+ (R00245, EC 1.2.1.88). Catalysed by RHH-type transcriptional regulator, proline utilization regulon repressor / proline dehydrogenase / delta 1-pyrroline-5-carboxylate dehydrogenase: KKY_562.
  Parapyruvate <=> Pyruvate. Parapyruvate <=> 2 Pyruvate (R00008, EC 4.1.3.17). Catalysed by 4-hydroxy-4-methyl-2-oxoglutarate aldolase: KKY_3764, KKY_3822, KKY_3831.
  D-Galactose <=> D-Galactono-1,4-lactone. D-Galactose + NAD+ <=> D-Galactono-1,4-lactone + NADH + H+ (R01094, EC 1.1.1.48). Catalysed by D-galactose 1-dehydrogenase: KKY_220.
  D-Galactose <=> D-Galactono-1,4-lactone. D-Galactose + NADP+ <=> D-Galactono-1,4-lactone + NADPH + H+ (R01097, EC 1.1.1.48). Catalysed by D-galactose 1-dehydrogenase: KKY_220.
  Raffinose <=> Sucrose. Raffinose + H2O <=> D-Galactose + Sucrose (R01103, EC 3.2.1.22). Catalysed by alpha-galactosidase: KKY_987.
  Melibiose <=> D-Glucose. Melibiose + H2O <=> D-Galactose + D-Glucose (R01101, EC 3.2.1.22). Catalysed by alpha-galactosidase: KKY_987.
  D-Gal alpha 1->6D-Gal alpha 1->6D-Glucose <=> D-Galactose. D-Gal alpha 1->6D-Gal alpha 1->6D-Glucose + H2O <=> D-Galactose + Melibiose (R05549, EC 3.2.1.22). Catalysed by alpha-galactosidase: KKY_987.
  Raffinose <=> Stachyose. Stachyose + H2O <=> Raffinose + D-Galactose (R03634, EC 3.2.1.22). Catalysed by alpha-galactosidase: KKY_987.
  sn-Glycerol 3-phosphate <=> Glycerone phosphate. sn-Glycerol 3-phosphate + NAD+ <=> Glycerone phosphate + NADH + H+ (R00842, EC 1.1.1.94). Catalysed by glycerol-3-phosphate dehydrogenase (NAD(P)+): KKY_3231.
  sn-Glycerol 3-phosphate <=> Glycerone phosphate. sn-Glycerol 3-phosphate + NADP+ <=> Glycerone phosphate + NADPH + H+ (R00844, EC 1.1.1.94). Catalysed by glycerol-3-phosphate dehydrogenase (NAD(P)+): KKY_3231.
  sn-Glycerol 3-phosphate <=> Glycerol. ATP + Glycerol <=> ADP + sn-Glycerol 3-phosphate (R00847, EC 2.7.1.30). Catalysed by glycerol kinase: KKY_412.
  sn-Glycerol 3-phosphate <=> Glycerone phosphate. sn-Glycerol 3-phosphate + FAD <=> Glycerone phosphate + FADH2 (R00848, EC 1.1.5.3). Catalysed by glycerol-3-phosphate dehydrogenase: KKY_988.
  sn-Glycerol 3-phosphate <=> 1-Acyl-sn-glycerol 3-phosphate. Acyl phosphate + sn-Glycerol 3-phosphate <=> 1-Acyl-sn-glycerol 3-phosphate + Orthophosphate (R12241, EC 2.3.1.275). Catalysed by acyl phosphate:glycerol-3-phosphate acyltransferase: KKY_1604.
  N-Acetyl-D-glucosamine 6-phosphate <=> D-Glucosamine 6-phosphate. N-Acetyl-D-glucosamine 6-phosphate + H2O <=> D-Glucosamine 6-phosphate + Acetate (R02059, EC 3.5.1.25). Catalysed by N-acetylglucosamine-6-phosphate deacetylase: KKY_3917.
  N-Acetyl-D-glucosamine 6-phosphate <=> N-Acetyl-D-mannosamine 6-phosphate (R02087, EC 5.1.3.9). Catalysed by N-acylglucosamine-6-phosphate 2-epimerase: KKY_3082; N-acetylmannosamine-6-phosphate 2-epimerase / N-acetylmannosamine kinase: KKY_3081.
  N-Acetyl-D-glucosamine 6-phosphate <=> N-Acetylmuramic acid 6-phosphate. (R)-Lactate + N-Acetyl-D-glucosamine 6-phosphate <=> N-Acetylmuramic acid 6-phosphate + H2O (R08555, EC 4.2.1.126). Catalysed by N-acetylmuramic acid 6-phosphate etherase: KKY_3914.
  Lactosylceramide <=> Globotriaosylceramide. H2O + Globotriaosylceramide <=> D-Galactose + Lactosylceramide (R05961, EC 3.2.1.22). Catalysed by alpha-galactosidase: KKY_987.
  Globotriaosylceramide <=> Globoside. H2O + Globoside <=> N-Acetyl-D-galactosamine + Globotriaosylceramide (R05963, EC 3.2.1.52). Catalysed by hexosaminidase: KKY_2292.
  GM3 <=> GM2. GM2 + H2O <=> GM3 + N-Acetyl-D-galactosamine (R06004, EC 3.2.1.52). Catalysed by hexosaminidase: KKY_2292.
  5-Dehydro-4-deoxy-D-glucuronate <=> (4S)-4,6-Dihydroxy-2,5-dioxohexanoate (R04383, EC 5.3.1.17). Catalysed by 4-deoxy-L-threo-5-hexosulose-uronate ketol-isomerase: KKY_3037.
  4-Deoxy-L-threo-hex-4-enopyranuronate <=> 5-Dehydro-4-deoxy-D-glucuronate (R13196, EC 4.2.99.25). Catalysed by unsaturated pyranuronate lyase: KKY_3030.
  Ethanolamine <=> Acetaldehyde. Ethanolamine <=> Acetaldehyde + Ammonia (R00749, EC 4.3.1.7). Catalysed by ethanolamine ammonia-lyase large subunit: KKY_3821; ethanolamine ammonia-lyase small subunit: KKY_3820.
  CDP-diacylglycerol <=> Phosphatidylglycerophosphate. CDP-diacylglycerol + sn-Glycerol 3-phosphate <=> CMP + Phosphatidylglycerophosphate (R01801, EC 2.7.8.5). Catalysed by CDP-diacylglycerol---glycerol-3-phosphate 3-phosphatidyltransferase: KKY_2162.
  CDP-diacylglycerol + Phosphatidylglycerol <=> Cardiolipin. Phosphatidylglycerol + CDP-diacylglycerol <=> Cardiolipin + CMP (R02030, EC 2.7.8.41). Catalysed by cardiolipin synthase (CMP-forming): KKY_2162.
  Cardiolipin <=> Phosphatidylglycerol. 2 Phosphatidylglycerol <=> Cardiolipin + Glycerol (R07390, EC 2.7.8.-). Catalysed by cardiolipin synthase A/B: KKY_1291.
  D-Glucose 6-phosphate <=> D-Fructose 6-phosphate (R00771, EC 5.3.1.9). Catalysed by glucose-6-phosphate isomerase: KKY_1442.
  Lactosylceramide sulfate <=> Gangliotriaosylceramide-II3 sulfate. Gangliotriaosylceramide-II3 sulfate + H2O <=> Lactosylceramide sulfate + N-Acetyl-D-galactosamine (R12963, EC 3.2.1.52). Catalysed by hexosaminidase: KKY_2292.
  Glutathione <=> Cys-Gly. Glutathione + H2O <=> Cys-Gly + L-Glutamate (R00494, EC 3.4.19.13). Catalysed by gamma-glutamyltranspeptidase / glutathione hydrolase: KKY_3761, KKY_934.

Name of this pathway: Metabolic pathways - Pelagibacterium halotolerans
KEGG pathway phl01100
